AGORA2 Streptococcus oralis SK10: Tryptophan metabolism
Organism: Streptococcus oralis SK10
14 reactions and 15 genes.

- 5-hydroxy-L-tryptophan + proton => Carbon dioxide + Serotonin in the cytosol. 5-Hydroxy-L-Tryptophan Decarboxy-Lyase (EC 4.1.1.28), encoded by HMPREF1113_RS08150 or WP_002879937.1.
- 5-hydroxykynurenine + proton => 5-Hydroxykynurenamine + Carbon dioxide in the cytosol. 5-Hydroxykynurenamine Decarboxy-Lyase (EC 4.1.1.28), encoded by HMPREF1113_RS08150 or WP_002879937.1.
- 2 Acetyl-CoA <=> Acetoacetyl-CoA + Coenzyme A in the cytosol. Acetyl Coenzyme A C-Acetyltransferase (EC 2.3.1.9), encoded by HMPREF1113_RS04935 or (HMPREF1113_RS04935 or WP_000656054.1).
- chorismate + L-glutamine => anthranilate + L-glutamate + proton + Pyruvate in the cytosol. anthranilate synthase (EC 4.1.3.27), encoded by HMPREF1113_RS07140 and HMPREF1113_RS07145.
- anthranilate + 5-Phospho-alpha-D-ribose 1-diphosphate => Diphosphate + N-(5-Phospho-D-ribosyl)anthranilate in the cytosol. anthranilate phosphoribosyltransferase (EC 2.4.2.18), encoded by WP_000658714.1 or HMPREF1113_RS07135.
- N-(5-Phospho-D-ribosyl)anthranilate <=> 1-(2-Carboxyphenylamino)-1-deoxy-D-ribulose 5-phosphate in the cytosol. phosphoribosylanthranilate isomerase (EC 5.3.1.24), encoded by HMPREF1113_RS07125.
- 1-(2-Carboxyphenylamino)-1-deoxy-D-ribulose 5-phosphate + proton => C-(3-Indolyl)-glycerol 3-phosphate + Carbon dioxide + Water in the cytosol. indole-3-glycerol-phosphate synthase (EC 4.1.1.48), encoded by HMPREF1113_RS07130.
- C-(3-Indolyl)-glycerol 3-phosphate + L-serine => Glyceraldehyde 3-phosphate + Water + L-tryptophan in the cytosol. tryptophan synthase (indoleglycerol phosphate) (EC 4.2.1.20), encoded by HMPREF1113_RS07115 and (HMPREF1113_RS0102225 or HMPREF1113_RS07120).
- C-(3-Indolyl)-glycerol 3-phosphate <=> Glyceraldehyde 3-phosphate + Indole in the cytosol. (1S,2R)-1-C-(indol-3-yl)glycerol 3-phosphate (EC 4.2.1.20), encoded by (HMPREF1113_RS0102225 or HMPREF1113_RS07120) and HMPREF1113_RS07115.
- Indole + L-serine => Water + L-tryptophan in the cytosol. tryptophan synthase (indole) (EC 4.2.1.122, 4.2.1.20), encoded by (HMPREF1113_RS07120 or HMPREF1113_RS0102225) and HMPREF1113_RS07115.
- proton + L-tryptophan => Carbon dioxide + Tryptamine in the cytosol. L-Tryptophan Decarboxy-Lyase (EC 4.1.1.28), encoded by WP_002879937.1 or HMPREF1113_RS08150.
- chorismate + Ammonium => anthranilate + Water + proton + Pyruvate in the cytosol. anthranilate synthase 2 (EC 4.1.3.27), encoded by HMPREF1113_RS07145 and HMPREF1113_RS07140.
- 5-(beta-Formylethyl)-4,6-dihydroxypicolinate + Water + Nicotinamide adenine dinucleotide phosphate <=> 5-(beta-Carboxyethyl)-4,6-dihydroxypicolinate + 2 proton + Nicotinamide adenine dinucleotide phosphate - reduced in the cytosol. 5-(2-Formylethyl)-4,6-dihydroxypicolinate: NADP+ Oxidoreductase, encoded by WP_000542494.1 or HMPREF1113_RS05740.
- 5-(beta-Formylethyl)-4,6-dihydroxypicolinate + Water + Nicotinamide adenine dinucleotide <=> 5-(beta-Carboxyethyl)-4,6-dihydroxypicolinate + 2 proton + Nicotinamide adenine dinucleotide - reduced in the cytosol. 5-(2-Formylethyl)-4,6-dihydroxypicolinate: NAD+ Oxidoreductase, encoded by HMPREF1113_RS05740 or WP_000542494.1.